Peptide metabolism in Enterococcus faecalis UAA902
Subsystem of AGORA2 Enterococcus faecalis UAA902, a genome-scale metabolic model of Enterococcus faecalis UAA902, version 2.01. It holds 18 reactions and 2 genes.

1. Hydrolysis of L-alanyl-L-aspartate (ALAASP1c), EC 3.4.11.23
   L-alanyl-L-aspartate + H2O <=> L-alanine + L-aspartate  (cytosol)
   Genes: SCG_RS12990 or SCG_RS07535
   MetaNetX MNXR63966

2. Hydrolysis of L-alanyl-L-glutamine (ALAGLN1c), EC 3.4.11.23
   L-alanyl-L-glutamine + H2O <=> L-alanine + L-glutamine  (cytosol)
   Genes: SCG_RS12990 or SCG_RS07535
   MetaNetX MNXR63967

3. Hydrolysis of L-alanyl-L-glutamate (ALAGLU1c), EC 3.4.11.23
   L-alanyl-L-glutamate + H2O <=> L-alanine + L-glutamate  (cytosol)
   Genes: SCG_RS12990 or SCG_RS07535
   MetaNetX MNXR46338

4. Hydrolysis of L-alanylglycine (ALAGLY1c), EC 3.4.11.23
   L-alanylglycine + H2O <=> L-alanine + Glycine  (cytosol)
   Genes: SCG_RS12990 or SCG_RS07535
   MetaNetX MNXR63968

5. Hydrolysis of L-alanyl-L-histidine (ALAHIS1c), EC 3.4.11.23
   L-alanyl-L-histidine + H2O <=> L-alanine + L-histidine  (cytosol)
   Genes: SCG_RS12990 or SCG_RS07535
   MetaNetX MNXR63969

6. Hydrolysis of L-alanyl-L-leucine (ALALEU1c), EC 3.4.11.23
   L-alanyl-L-leucine + H2O <=> L-alanine + L-leucine  (cytosol)
   Genes: SCG_RS12990 or SCG_RS07535
   MetaNetX MNXR14387

7. Hydrolysis of L-alanyl-L-threonine (ALATHR1c), EC 3.4.11.23
   L-alanyl-L-threonine + H2O <=> L-alanine + L-threonine  (cytosol)
   Genes: SCG_RS12990 or SCG_RS07535
   MetaNetX MNXR80879

8. Hydrolysis of L-methionyl-L-alanine (METALA1c), EC 3.4.11.23
   H2O + L-methionyl-L-alanine <=> L-alanine + L-methionine  (cytosol)
   Genes: SCG_RS12990 or SCG_RS07535
   MetaNetX MNXR80876

9. Hydrolysis of Glycyl-L-methionine (GLYMET1c), EC 3.4.11.23
   Glycyl-L-methionine + H2O <=> Glycine + L-methionine  (cytosol)
   Genes: SCG_RS12990 or SCG_RS07535
   MetaNetX MNXR63965

10. Hydrolysis of Glycyl-L-asparagine (GLYASN1c), EC 3.4.11.23
   Glycyl-L-asparagine + H2O <=> L-asparagine + Glycine  (cytosol)
   Genes: SCG_RS12990 or SCG_RS07535
   MetaNetX MNXR63971

11. Hydrolysis of Glycyl-L-aspartate (GLYASP1c), EC 3.4.11.23
   Glycyl-L-aspartate + H2O <=> L-aspartate + Glycine  (cytosol)
   Genes: SCG_RS12990 or SCG_RS07535
   MetaNetX MNXR63975

12. Hydrolysis of Glycyl-L-glutamine (GLYGLN1c), EC 3.4.11.23
   Glycyl-L-glutamine + H2O <=> L-glutamine + Glycine  (cytosol)
   Genes: SCG_RS12990 or SCG_RS07535
   MetaNetX MNXR63972

13. Hydrolysis of Glycyl-L-glutamate (GLYGLU1c), EC 3.4.11.23
   Glycyl-L-glutamate + H2O <=> L-glutamate + Glycine  (cytosol)
   Genes: SCG_RS12990 or SCG_RS07535
   MetaNetX MNXR63973

14. Hydrolysis of Glycylleucine (GLYLEUHYDROc), EC 3.4.11.2
   Glycylleucine + H2O <=> Glycine + L-leucine  (cytosol)
   Genes: SCG_RS12990 or SCG_RS07535
   MetaNetX MNXR100349

15. Hydrolysis of Glycylphenylalanine (GLYPHEHYc), EC 3.4.11.2
   Glycylphenylalanine + H2O <=> Glycine + L-phenylalanine  (cytosol)
   Genes: SCG_RS12990 or SCG_RS07535
   MetaNetX MNXR100357

16. Hydrolysis of Prolylglycine (GLYPROPRO1c), EC 3.4.13.18
   Glycylproline + H2O <=> Glycine + L-proline  (cytosol)
   Genes: SCG_RS12990 or SCG_RS07535
   MetaNetX MNXR100360

17. Hydrolysis of Glycyl-L-tyrosine (GLYTYR1c), EC 3.4.11.23
   Glycyl-L-tyrosine + H2O <=> Glycine + L-tyrosine  (cytosol)
   Genes: SCG_RS12990 or SCG_RS07535
   MetaNetX MNXR29607

18. Gly-Cys aminopeptidase (AMPTASEGC)
   Gly-Cys + H2O => L-cysteine + Glycine  (cytosol)
   Genes: SCG_RS12990 or SCG_RS07535
   MetaNetX MNXR29604

Genes: SCG_RS12990, SCG_RS07535